Plant polysaccharide degradation in Escherichia coli KTE202
Subsystem of AGORA2 Escherichia coli KTE202, a genome-scale metabolic model of Escherichia coli KTE202, version 2.01. It holds 6 reactions and 5 genes.

reaction | equation | compartment | EC | gene rule | PMID
ABGAFT: UDP-apiose:apigenin 7-O-beta-D-glucoside 2-O-beta-D-apiofuranosyltransferase | Apigenin 7-O-beta-D-glucoside + UDP-apiose <=> Apigenin 7-O-[beta-D-apiosyl-(1->2)-beta-D-glucoside] + H+ + UDP | cytosol | - | A15E_RS18860 | -
ARABPT: ATP:L-arabinose 1-phosphotransferase | L-arabinose + ATP <=> ADP + beta-L-Arabinose 1-phosphate | cytosol | - | WP_000144068.1 or A15E_RS00515 | -
GALS3: a-galactosidase (melibiose) | H2O + Melibiose => D-Galactose + D-glucose | cytosol | 3.2.1.22 | A15E_RS22720 | -
STYSGH: a-galactosidase (stachyose) | H2O + Stachyose <=> D-Galactose + Raffinose | cytosol | 3.2.1.22 | A15E_RS22720 | -
RAFGH: Raffinose galactohydrolase | H2O + Raffinose => D-Galactose + Sucrose | cytosol | 3.2.1.22 | A15E_RS22720 | -
VCNH: Vicianin hydrolase | Benzaldehyde cyanohydrin + Vicianose <=> H2O + (R)-Vicianin | cytosol | - | A15E_RS01585 | -

Genes: A15E_RS18860, WP_000144068.1, A15E_RS00515, A15E_RS22720, A15E_RS01585